Phosphatidylethanolamine Biosynthesis PE(22:0/24:0) (SMP0087877, PW088896)

Organism: Rattus norvegicus
Category: Metabolite Pathway / Metabolic
Propagated by homology from SMP0015662

Description
Phosphatidylethanolamines (PE) are a class of phospholipids that incorporate a phosphoric acid headgroup into a diacylglycerol backbone. They are the second most abundant phospholipid in eukaryotic cell membranes, and contrary to phosphatidylcholine, it is concentrated with phosphatidylserine in the cell membrane's inner leaflet. In the visualization, all enzymes that are dark green in colour are membrane-localized. The first pathway synthesizes phosphatidylethanolamine from ethanolamine via the Kennedy pathway. First, the cytosol-localized enzyme choline/ethanolamine kinase catalyzes the conversion of choline into phosphocholine. Second, choline-phosphate cytidylyltransferase, localized to the endoplasmic reticulum membrane, catalyzes the conversion of phosphocholine to CDP-choline. Last, choline/ethanolaminephosphotransferase catalyzes phosphatidylcholine biosynthesis from CDP-choline. It requires either magnesium or manganese ions as cofactors. Phosphatidylethanolamine is also synthesized from phosphatidylserine at the mitochondrial inner membrane by phosphatidylserine decarboxylase. Phosphatidylserine, itself, is synthesized using a base-exchange reaction with phosphatidylcholine. This reaction is catalyzed by phosphatidylserine synthase which is located in the endoplasmic reticulum membrane.

Proteins
Phosphatidylserine decarboxylase proenzyme, mitochondrial (Pisd, D3ZAW2); Phosphatidylserine synthase 1 (Ptdss1, Q5PQL5); Ethanolamine-phosphate cytidylyltransferase (Pcyt2, O88637); Choline kinase alpha (Chka, Q01134); Cholinephosphotransferase 1 (Chpt1, Q66H21)

Metabolites
Adenosine diphosphate; Adenosine triphosphate; CDP-Ethanolamine; Carbon dioxide; Choline; Cytidine monophosphate; Cytidine triphosphate; DG(22:0/24:0/0:0); Ethanolamine; Hydrogen Ion; L-Serine; O-Phosphoethanolamine; PC(22:0/24:0); PE(22:0/24:0); PS(22:0/24:0); Pyrophosphate

Reactions and transport
1. PC(22:0/24:0) + L-Serine => PS(22:0/24:0) + Choline; enzyme: Phosphatidylserine synthase 1 (Ptdss1); EC 2.7.8.-
2. Transport: PS(22:0/24:0) [Endoplasmic Reticulum Membrane] => PS(22:0/24:0) [Mitochondrial Inner Membrane]
3. PS(22:0/24:0) => PE(22:0/24:0) + Carbon dioxide; enzyme: Phosphatidylserine decarboxylase proenzyme, mitochondrial (Pisd)
4. Transport: PE(22:0/24:0) [Endoplasmic Reticulum Membrane] => PE(22:0/24:0) [Mitochondrial Inner Membrane]
5. Ethanolamine + Adenosine triphosphate => Adenosine diphosphate + Hydrogen Ion + O-Phosphoethanolamine; enzyme: Choline/ethanolamine kinase (Chka); EC 2.7.1.82
6. Cytidine triphosphate + O-Phosphoethanolamine => CDP-Ethanolamine + Pyrophosphate; enzyme: Ethanolamine-phosphate cytidylyltransferase (Pcyt2); EC 2.7.7.14
7. CDP-Ethanolamine + DG(22:0/24:0/0:0) => Cytidine monophosphate + PE(22:0/24:0); enzyme: Cholinephosphotransferase 1 (Chpt1)

Linked pathways
Phosphatidylcholine Biosynthesis via PC(22:0/24:0)

References
PMID 15057822, PMID 15632090, PMID 22673903, PMID 15489334, PMID 6862014, PMID 2618245